D-Glutamine and D-glutamate metabolism in Amedibacillus dolichus DSM 3991
Subsystem of . (ModelSEED/MicrobiomeNotebooks), a genome-scale metabolic model of Amedibacillus dolichus DSM 3991. It holds 3 reactions and 3 genes.
The model file names no subsystems; reactions are grouped by the subsystem or pathway that their identifiers have in BiGG, VMH, KEGG or MetaCyc, so a group may be only a fragment of its pathway.

reaction | equation | compartment | EC | gene rule | PMID
rxn02286_c0: UDP-N-acetylmuramate:L-alanine ligase (ADP-forming) | ATP + L-Alanine + UDP-MurNAc => ADP + Phosphate + H+ + UDP-N-acetylmuramoyl-L-alanine | cytosol | 6.3.2.8 | OAGBLH_04925 | -
rxn02008_c0: UDP-N-acetylmuramoyl-L-alanine:D-glutamate ligase(ADP-forming) | ATP + D-Glutamate + UDP-N-acetylmuramoyl-L-alanine => ADP + Phosphate + H+ + UDP-N-acetylmuramoyl-L-alanyl-D-glutamate | cytosol | 6.3.2.9 | OAGBLH_04565 | -
rxn00193_c0: glutamate racemase | L-Glutamate <=> D-Glutamate | cytosol | 5.1.1.3 | OAGBLH_01875 | -